A KEGG organism pathway
Organism: Bradyrhizobium genosp. L (Prokaryotes > Bacteria > Alphaproteobacteria > Bradyrhizobium) (part 3 of 9)
The steps and any description are KEGG's general ones. This genome's genes are matched to them by orthology.

## Reaction sequence 20
4. Isocitrate <=> Glyoxylate. Isocitrate <=> Succinate + Glyoxylate (R00479, EC 4.1.3.1). Catalysed by isocitrate/methylisocitrate lyase: IC762_08545.
5. Acetyl-CoA + Glyoxylate <=> (S)-Malate. (S)-Malate + CoA <=> Acetyl-CoA + H2O + Glyoxylate (R00472, EC 2.3.3.9). Catalysed by malate synthase: IC762_31975.
6. (S)-Malate <=> Oxaloacetate. Reaction R00342 (mdh), as in step 10 of reaction sequence 4.

## Reaction sequence 21
1. L-Aspartate <=> 4-Phospho-L-aspartate. Reaction R00480 (IC762_03060), as in step 1 of reaction sequence 11.
2. 4-Phospho-L-aspartate <=> L-Aspartate 4-semialdehyde. Reaction R02291 (IC762_01670, IC762_19015), as in step 2 of reaction sequence 11.
3. L-Aspartate 4-semialdehyde <=> L-Homoserine. L-Homoserine + NAD+ <=> L-Aspartate 4-semialdehyde + NADH + H+ (R01773, EC 1.1.1.3). Catalysed by homoserine dehydrogenase: IC762_17115. Alternatively: L-Homoserine + NADP+ <=> L-Aspartate 4-semialdehyde + NADPH + H+ (R01775, EC 1.1.1.3). Catalysed by homoserine dehydrogenase: IC762_17115.
4. L-Homoserine <=> O-Phospho-L-homoserine. ATP + L-Homoserine <=> ADP + O-Phospho-L-homoserine (R01771, EC 2.7.1.39). Catalysed by homoserine kinase type II: IC762_04360.
5. O-Phospho-L-homoserine <=> L-Threonine. O-Phospho-L-homoserine + H2O <=> L-Threonine + Orthophosphate (R01466, EC 4.2.3.1). Catalysed by threonine synthase: IC762_02245, IC762_03875, IC762_19385.

## Reaction sequence 22
1. D-Glucose 1-phosphate <=> ADP-glucose. ATP + D-Glucose 1-phosphate <=> Diphosphate + ADP-glucose (R00948, EC 2.7.7.27). Catalysed by glucose-1-phosphate adenylyltransferase: glgC (IC762_09135).
2. ADP-glucose <=> Amylose. ADP-glucose + Amylose <=> ADP + Amylose (R02421, EC 2.4.1.21). Catalysed by starch synthase: glgA (IC762_09130), glgA (IC762_10430).
3. Amylose <=> Starch (R02110, EC 2.4.1.18). Catalysed by 1,4-alpha-glucan branching enzyme: glgB (IC762_27575).
4. Starch <=> Maltodextrin. Starch + n H2O <=> (n+1) Maltodextrin (R11261, EC 3.2.1.68). Catalysed by isoamylase: glgX (IC762_27580), glgX (IC762_33980).
5. Maltodextrin <=> 1-alpha-D-[(1->4)-alpha-D-Glucosyl](n-1)-alpha-D-glucopyranoside (R01824, EC 5.4.99.15). Catalysed by (1->4)-alpha-D-glucan 1-alpha-D-glucosylmutase: treY (IC762_27590).
6. 1-alpha-D-[(1->4)-alpha-D-Glucosyl](n-1)-alpha-D-glucopyranoside <=> alpha,alpha-Trehalose. 1-alpha-D-[(1->4)-alpha-D-Glucosyl](n-1)-alpha-D-glucopyranoside + H2O <=> alpha,alpha-Trehalose + Maltodextrin (R11256, EC 3.2.1.141). Catalysed by maltooligosyltrehalose trehalohydrolase: treZ (IC762_27585).

## Reaction sequence 23 (genes listed for only part of it)
1. AMP <=> IMP. Reaction R00181. No gene is listed for this step.
2. IMP <=> Inosine. IMP + H2O <=> Inosine + Orthophosphate (R01126, EC 3.1.3.5). Catalysed by 5'-nucleotidase: IC762_09585; 5'/3'-nucleotidase: surE (IC762_19255).
3. From the substrate of step 1: AMP <=> Adenosine. AMP + H2O <=> Adenosine + Orthophosphate (R00183, EC 3.1.3.5). Catalysed by 5'-nucleotidase: IC762_09585; 5'/3'-nucleotidase: surE.
4. Adenosine <=> Inosine. Adenosine + H2O <=> Inosine + Ammonia (R01560, EC 3.5.4.4). Catalysed by purine-nucleoside/S-methyl-5'-thioadenosine phosphorylase / adenosine deaminase: pgeF (IC762_06845).
5. Inosine <=> Hypoxanthine. Inosine + Orthophosphate <=> Hypoxanthine + alpha-D-Ribose 1-phosphate (R01863, EC 2.4.2.1). Catalysed by purine-nucleoside/S-methyl-5'-thioadenosine phosphorylase / adenosine deaminase: pgeF.
6. Hypoxanthine <=> Xanthine. Hypoxanthine + NAD+ + H2O <=> Xanthine + NADH + H+ (R01768, EC 1.17.1.4). Catalysed by xanthine dehydrogenase YagR molybdenum-binding subunit: IC762_09605, IC762_27855; xanthine dehydrogenase YagS FAD-binding subunit: IC762_07020, IC762_09600, IC762_27860; xanthine dehydrogenase YagT iron-sulfur-binding subunit: paoA (IC762_09595), IC762_27865.
7. Xanthine <=> Urate. Xanthine + NAD+ + H2O <=> Urate + NADH + H+ (R02103, EC 1.17.1.4). Catalysed by xanthine dehydrogenase YagR molybdenum-binding subunit: IC762_09605, IC762_27855; xanthine dehydrogenase YagS FAD-binding subunit: IC762_07020, IC762_09600, IC762_27860; xanthine dehydrogenase YagT iron-sulfur-binding subunit: paoA, IC762_27865.

## Reaction sequence 24
1. IMP <=> Xanthosine 5'-phosphate. IMP + NAD+ + H2O <=> Xanthosine 5'-phosphate + NADH + H+ (R01130, EC 1.1.1.205). Catalysed by IMP dehydrogenase: guaB (IC762_15360).
2. Xanthosine 5'-phosphate <=> GMP. ATP + Xanthosine 5'-phosphate + Ammonia <=> AMP + Diphosphate + GMP (R01230, EC 6.3.5.2). Catalysed by GMP synthase (glutamine-hydrolysing): IC762_01395, guaA (IC762_15420). Alternatively: ATP + Xanthosine 5'-phosphate + L-Glutamine + H2O <=> AMP + Diphosphate + GMP + L-Glutamate (R01231, EC 6.3.5.2). Catalysed by GMP synthase (glutamine-hydrolysing): IC762_01395, guaA.
3. GMP <=> GDP. ATP + GMP <=> ADP + GDP (R00332, EC 2.7.4.8). Catalysed by guanylate kinase: gmk (IC762_15950).
4. GDP <=> GTP. ATP + GDP <=> ADP + GTP (R00330, EC 2.7.4.6). Catalysed by nucleoside-diphosphate kinase: ndk (IC762_16030).

## Reaction sequence 25
1. UMP <=> UDP. ATP + UMP <=> ADP + UDP (R00158, EC 2.7.4.22). Catalysed by uridylate kinase: IC762_19800.
2. UDP <=> UTP. ATP + UDP <=> ADP + UTP (R00156, EC 2.7.4.6). Catalysed by nucleoside-diphosphate kinase: ndk.
3. UTP <=> CTP. ATP + UTP + Ammonia <=> ADP + Orthophosphate + CTP (R00571, EC 6.3.4.2). Catalysed by CTP synthase: IC762_19490. Alternatively: ATP + UTP + L-Glutamine + H2O <=> ADP + Orthophosphate + CTP + L-Glutamate (R00573, EC 6.3.4.2). Catalysed by CTP synthase: IC762_19490.
4. CTP <=> CDP. ATP + CDP <=> ADP + CTP (R00570, EC 2.7.4.6). Catalysed by nucleoside-diphosphate kinase: ndk.

## Reaction sequence 26
1. Pantothenate <=> D-4'-Phosphopantothenate. ATP + Pantothenate <=> ADP + D-4'-Phosphopantothenate (R03018, EC 2.7.1.33). Catalysed by type I pantothenate kinase: IC762_00880.
2. D-4'-Phosphopantothenate <=> (R)-4'-Phosphopantothenoyl-L-cysteine. CTP + D-4'-Phosphopantothenate + L-Cysteine <=> CMP + Diphosphate + (R)-4'-Phosphopantothenoyl-L-cysteine (R04231, EC 6.3.2.5). Catalysed by phosphopantothenoylcysteine decarboxylase / phosphopantothenate---cysteine ligase: coaBC (IC762_00320).
3. (R)-4'-Phosphopantothenoyl-L-cysteine <=> Pantetheine 4'-phosphate. (R)-4'-Phosphopantothenoyl-L-cysteine <=> Pantetheine 4'-phosphate + CO2 (R03269, EC 4.1.1.36). Catalysed by phosphopantothenoylcysteine decarboxylase / phosphopantothenate---cysteine ligase: coaBC.
4. Pantetheine 4'-phosphate <=> Dephospho-CoA. ATP + Pantetheine 4'-phosphate <=> Diphosphate + Dephospho-CoA (R03035, EC 2.7.7.3). Catalysed by pantetheine-phosphate adenylyltransferase: coaD (IC762_19040).
5. Dephospho-CoA <=> CoA. ATP + Dephospho-CoA <=> ADP + CoA (R00130, EC 2.7.1.24). Catalysed by dephospho-CoA kinase: IC762_00955.

## Reaction sequence 27
1. D-Galactonate <=> 2-Dehydro-3-deoxy-D-galactonate. D-Galactonate <=> 2-Dehydro-3-deoxy-D-galactonate + H2O (R03033, EC 4.2.1.6). Catalysed by galactonate dehydratase: IC762_19340.
2. 2-Dehydro-3-deoxy-D-galactonate <=> 2-Dehydro-3-deoxy-6-phospho-D-galactonate. ATP + 2-Dehydro-3-deoxy-D-galactonate <=> ADP + 2-Dehydro-3-deoxy-6-phospho-D-galactonate (R03387, EC 2.7.1.58). Catalysed by 2-dehydro-3-deoxygalactonokinase: IC762_17425.
3. 2-Dehydro-3-deoxy-6-phospho-D-galactonate <=> D-Glyceraldehyde 3-phosphate. 2-Dehydro-3-deoxy-6-phospho-D-galactonate <=> Pyruvate + D-Glyceraldehyde 3-phosphate (R01064, EC 4.1.2.21). Catalysed by 2-dehydro-3-deoxyphosphogalactonate aldolase: IC762_17430.
4. D-Glyceraldehyde 3-phosphate <=> 3-Phospho-D-glyceroyl phosphate. Reaction R01061 (gap), as in step 3 of reaction sequence 3.
5. 3-Phospho-D-glyceroyl phosphate <=> 3-Phospho-D-glycerate. Reaction R01512 (IC762_05190), as in step 2 of reaction sequence 3.

## Reaction sequence 28
1. GTP <=> (8S)-3',8-Cyclo-7,8-dihydroguanosine 5'-triphosphate. GTP + S-Adenosyl-L-methionine + Reduced acceptor <=> (8S)-3',8-Cyclo-7,8-dihydroguanosine 5'-triphosphate + 5'-Deoxyadenosine + L-Methionine + Acceptor (R09394, EC 4.1.99.22). Catalysed by GTP 3',8-cyclase: moaA (IC762_14455).
2. (8S)-3',8-Cyclo-7,8-dihydroguanosine 5'-triphosphate <=> Precursor Z. (8S)-3',8-Cyclo-7,8-dihydroguanosine 5'-triphosphate + H2O <=> Precursor Z + Diphosphate (R11372, EC 4.6.1.17). Catalysed by cyclic pyranopterin monophosphate synthase: moaC (IC762_19530).
3. Precursor Z <=> Molybdopterin. Precursor Z + 2 Thiocarboxy-[sulfur-carrier protein] <=> Molybdopterin + 2 Sulfur-carrier protein (R09395, EC 2.8.1.12). Catalysed by molybdopterin synthase catalytic subunit: IC762_06710.
4. Molybdopterin <=> Adenylated molybdopterin. ATP + Molybdopterin <=> Diphosphate + Adenylated molybdopterin (R09726, EC 2.7.7.75). Catalysed by molybdopterin adenylyltransferase: moaB (IC762_08800).
5. Adenylated molybdopterin <=> Molybdoenzyme molybdenum cofactor. Adenylated molybdopterin + Molybdate <=> Molybdoenzyme molybdenum cofactor + AMP + H2O (R09735, EC 2.10.1.1). Catalysed by molybdopterin molybdotransferase: IC762_19690, IC762_23435, IC762_27725.

## Reaction sequence 29
1. D-Fructose 6-phosphate <=> D-Mannose 6-phosphate. D-Mannose 6-phosphate <=> D-Fructose 6-phosphate (R00772, EC 5.3.1.8). Catalysed by mannose-6-phosphate isomerase: IC762_30665; mannose-1-phosphate guanylyltransferase / mannose-6-phosphate isomerase: IC762_12985, IC762_24550.
2. D-Mannose 6-phosphate <=> D-Mannose 1-phosphate (R01818, EC 5.4.2.8). Catalysed by phosphomannomutase / phosphoglucomutase: IC762_34380.
3. D-Mannose 1-phosphate <=> GDP-mannose. GTP + D-Mannose 1-phosphate <=> Diphosphate + GDP-mannose (R00885, EC 2.7.7.13). Catalysed by mannose-1-phosphate guanylyltransferase / mannose-6-phosphate isomerase: IC762_12985, IC762_24550.
4. GDP-mannose <=> GDP-4-dehydro-6-deoxy-D-mannose. GDP-mannose <=> GDP-4-dehydro-6-deoxy-D-mannose + H2O (R00888, EC 4.2.1.47). Catalysed by GDPmannose 4,6-dehydratase: gmd (IC762_12855), gmd (IC762_24735).
5. GDP-4-dehydro-6-deoxy-D-mannose <=> GDP-4-amino-4,6-dideoxy-alpha-D-mannose. GDP-4-amino-4,6-dideoxy-alpha-D-mannose + 2-Oxoglutarate <=> GDP-4-dehydro-6-deoxy-D-mannose + L-Glutamate (R10460, EC 2.6.1.102). Catalysed by perosamine synthetase: IC762_09785, IC762_24945.

## Reaction sequence 30
1. IMP <=> N6-(1,2-Dicarboxyethyl)-AMP. GTP + IMP + L-Aspartate <=> GDP + Orthophosphate + N6-(1,2-Dicarboxyethyl)-AMP (R01135, EC 6.3.4.4). Catalysed by adenylosuccinate synthase: IC762_28940.
2. N6-(1,2-Dicarboxyethyl)-AMP <=> AMP. N6-(1,2-Dicarboxyethyl)-AMP <=> Fumarate + AMP (R01083, EC 4.3.2.2). Catalysed by adenylosuccinate lyase: IC762_23500.
3. AMP <=> ADP. ATP + AMP <=> 2 ADP (R00127, EC 2.7.4.3). Catalysed by adenylate kinase: IC762_21885.
4. ADP <=> ATP. ATP + NDP <=> ADP + Nucleoside triphosphate (R00331, EC 2.7.4.6). Catalysed by nucleoside-diphosphate kinase: ndk.

## Reaction sequence 31
1. Sulfate <=> Adenylyl sulfate. ATP + Sulfate <=> Diphosphate + Adenylyl sulfate (R00529, EC 2.7.7.4). Catalysed by bifunctional enzyme CysN/CysC: cysC (IC762_31965); sulfate adenylyltransferase subunit 2: IC762_31960.
2. Adenylyl sulfate <=> 3'-Phosphoadenylyl sulfate. ATP + Adenylyl sulfate <=> ADP + 3'-Phosphoadenylyl sulfate (R00509, EC 2.7.1.25). Catalysed by bifunctional enzyme CysN/CysC: cysC.
3. 3'-Phosphoadenylyl sulfate <=> Sulfite. Thioredoxin + 3'-Phosphoadenylyl sulfate <=> Thioredoxin disulfide + Sulfite + Adenosine 3',5'-bisphosphate (R02021, EC 1.8.4.8). Catalysed by phosphoadenosine phosphosulfate reductase: IC762_31935.
4. Sulfite <=> Hydrogen sulfide. Hydrogen sulfide + 3 NADP+ + 3 H2O <=> Sulfite + 3 NADPH + 3 H+ (R00858, EC 1.8.1.2). Catalysed by sulfite reductase (NADPH) flavoprotein alpha-component: IC762_18655; sulfite reductase (NADPH) hemoprotein beta-component: IC762_31945.

## Reaction sequence 32
1. Glycine + Lipoylprotein <=> [Protein]-S8-aminomethyldihydrolipoyllysine + CO2 (R03425, EC 1.4.4.2). Catalysed by glycine cleavage system P protein (glycine dehydrogenase): gcvP (IC762_23855).
2. [Protein]-S8-aminomethyldihydrolipoyllysine + Tetrahydrofolate <=> Dihydrolipoylprotein + 5,10-Methylenetetrahydrofolate + Ammonia (R04125, EC 2.1.2.10). Catalysed by glycine cleavage system T protein (aminomethyltransferase): gcvT (IC762_23845).
3. Dihydrolipoylprotein <=> Lipoylprotein. Dihydrolipoylprotein + NAD+ <=> Lipoylprotein + NADH + H+ (R03815, EC 1.8.1.4). Catalysed by dihydrolipoyl dehydrogenase: IC762_01965, lpdA.
4. From the substrate of step 2: Glycine + Tetrahydrofolate <=> Ammonia + 5,10-Methylenetetrahydrofolate. Glycine + Tetrahydrofolate + NAD+ <=> 5,10-Methylenetetrahydrofolate + Ammonia + CO2 + NADH + H+ (R01221, EC 1.4.1.27). Catalysed by glycine cleavage system P protein (glycine dehydrogenase): gcvP; dihydrolipoyl dehydrogenase: IC762_01965, lpdA; glycine cleavage system T protein (aminomethyltransferase): gcvT; glycine cleavage system H protein: gcvH (IC762_23850).

## Reaction sequence 33
1. Nitrate <=> Nitrite. Nitrite + Acceptor + H2O <=> Nitrate + Reduced acceptor (R00798, EC 1.7.99.-). Catalysed by assimilatory nitrate reductase catalytic subunit: IC762_10530.
2. Nitrite <=> Ammonia. Ammonia + 2 H2O + 6 Oxidized ferredoxin <=> Nitrite + 6 Reduced ferredoxin + 6 H+ (R00790, EC 1.7.7.1). Catalysed by ferredoxin-nitrite reductase: IC762_18660. Alternatively: Ammonia + 3 NAD+ + 2 H2O <=> Nitrite + 3 NADH + 3 H+ (R00787, EC 1.7.1.4). Catalysed by nitrite reductase [NAD(P)H] large subunit: IC762_10525. Alternatively: Ammonia + 3 NADP+ + 2 H2O <=> Nitrite + 3 NADPH + 3 H+ (R00789, EC 1.7.1.4). Catalysed by nitrite reductase [NAD(P)H] large subunit: IC762_10525.

## Reaction sequence 34
1. Catechol <=> cis,cis-Muconate. Catechol + Oxygen <=> cis,cis-Muconate (R00817, EC 1.13.11.1). Catalysed by catechol 1,2-dioxygenase: IC762_14350.
2. cis,cis-Muconate <=> (S)-5-Oxo-2,5-dihydrofuran-2-acetate (R06989, EC 5.5.1.1). Catalysed by muconate cycloisomerase: IC762_14345.
3. (S)-5-Oxo-2,5-dihydrofuran-2-acetate <=> 2-Oxo-2,3-dihydrofuran-5-acetate (R06990, EC 5.3.3.4). Catalysed by muconolactone D-isomerase: catC (IC762_14370).
4. 2-Oxo-2,3-dihydrofuran-5-acetate <=> 3-Oxoadipate. 2-Oxo-2,3-dihydrofuran-5-acetate + H2O <=> 3-Oxoadipate (R02991, EC 3.1.1.24). Catalysed by 3-oxoadipate enol-lactonase: pcaD (IC762_23325), IC762_34455.

## Reaction sequence 35
1. 3-Methyl-2-oxobutanoic acid + Acetyl-CoA <=> alpha-Isopropylmalate. alpha-Isopropylmalate + CoA <=> Acetyl-CoA + 3-Methyl-2-oxobutanoic acid + H2O (R01213, EC 2.3.3.13). Catalysed by 2-isopropylmalate synthase: IC762_14545, IC762_26035.
2. alpha-Isopropylmalate => (2R,3S)-3-Isopropylmalate. alpha-Isopropylmalate <=> 2-Isopropylmaleate + H2O (R03968, EC 4.2.1.33). Catalysed by 3-isopropylmalate/(R)-2-methylmalate dehydratase large subunit: leuC (IC762_01740), leuC (IC762_07945); 3-isopropylmalate/(R)-2-methylmalate dehydratase small subunit: leuD (IC762_01700), leuD (IC762_07950). Then: (2R,3S)-3-Isopropylmalate <=> 2-Isopropylmaleate + H2O (R04001, EC 4.2.1.33). Catalysed by 3-isopropylmalate/(R)-2-methylmalate dehydratase large subunit: leuC; 3-isopropylmalate/(R)-2-methylmalate dehydratase small subunit: leuD.
3. (2R,3S)-3-Isopropylmalate <=> 4-Methyl-2-oxopentanoate. (2R,3S)-3-Isopropylmalate + NAD+ <=> (2S)-2-Isopropyl-3-oxosuccinate + NADH + H+ (R04426, EC 1.1.1.85). Catalysed by 3-isopropylmalate dehydrogenase: leuB (IC762_01655), leuB (IC762_07955), IC762_10470. Then: 4-Methyl-2-oxopentanoate + CO2 <=> (2S)-2-Isopropyl-3-oxosuccinate (R01652). Non-enzymatic.

## Reaction sequence 36 (genes listed for only part of it)
1. Acetyl-CoA <=> Malonyl-CoA. ATP + Acetyl-CoA + HCO3- <=> ADP + Orthophosphate + Malonyl-CoA (R00742, EC 6.4.1.2). Catalysed by acetyl-CoA carboxylase, biotin carboxylase subunit: accC (IC762_16760); acetyl-CoA carboxylase carboxyl transferase subunit alpha: IC762_03225; acetyl-CoA carboxylase carboxyl transferase subunit beta: IC762_00375; acetyl-CoA carboxylase biotin carboxyl carrier protein: accB (IC762_16765).
2. Malonyl-CoA <=> Malonyl-[acyl-carrier protein]. Malonyl-CoA + Acyl-carrier protein <=> CoA + Malonyl-[acyl-carrier protein] (R01626, EC 2.3.1.39). Catalysed by [acyl-carrier-protein] S-malonyltransferase: fabD (IC762_15920).
3. From the substrate of step 1: Acetyl-CoA <=> Acetyl-[acyl-carrier protein]. Reaction R01624. No gene is listed for this step.
4. Acetyl-[acyl-carrier protein] + Malonyl-[acyl-carrier protein] <=> Acetoacetyl-[acp]. Reaction R04355 (fabB, IC762_14800, IC762_14805, fabF), as in step 1 of reaction sequence 1.
- Alternative to steps 3-4: Acetyl-CoA + Malonyl-[acyl-carrier protein] <=> Acetoacetyl-[acp]. Acetyl-CoA + Malonyl-[acyl-carrier protein] <=> Acetoacetyl-[acp] + CoA + CO2 (R10707, EC 2.3.1.180). Catalysed by 3-oxoacyl-[acyl-carrier-protein] synthase III: IC762_20420.

## Reaction sequence 37
1. D-Glucose 1-phosphate <=> dTDP-glucose. dTTP + D-Glucose 1-phosphate <=> Diphosphate + dTDP-glucose (R02328, EC 2.7.7.24). Catalysed by glucose-1-phosphate thymidylyltransferase: rfbA (IC762_09745), rfbA (IC762_12655).
2. dTDP-glucose <=> dTDP-4-oxo-6-deoxy-D-glucose. dTDP-glucose <=> dTDP-4-oxo-6-deoxy-D-glucose + H2O (R06513, EC 4.2.1.46). Catalysed by dTDP-glucose 4,6-dehydratase: rfbB (IC762_09735), rfbB (IC762_12650).
3. dTDP-4-oxo-6-deoxy-D-glucose <=> dTDP-4-dehydro-beta-L-rhamnose (R06514, EC 5.1.3.13). Catalysed by dTDP-4-dehydrorhamnose 3,5-epimerase: rfbC (IC762_09730).
4. dTDP-4-dehydro-beta-L-rhamnose <=> dTDP-L-rhamnose. dTDP-L-rhamnose + NADP+ <=> dTDP-4-dehydro-beta-L-rhamnose + NADPH + H+ (R02777, EC 1.1.1.133). Catalysed by dTDP-4-dehydrorhamnose reductase: rfbD (IC762_09740).

## Reaction sequence 38
1. Octanoyl-[acp] <=> [Lipoyl-carrier protein E2]-N6-octanoyl-L-lysine. Octanoyl-[acp] + Lipoyl-carrier protein E2 <=> [Lipoyl-carrier protein E2]-N6-octanoyl-L-lysine + Acyl-carrier protein (R12427, EC 2.3.1.181). Catalysed by lipoyl(octanoyl) transferase: lipB (IC762_21375).
2. [Lipoyl-carrier protein E2]-N6-octanoyl-L-lysine <=> Enzyme N6-(dihydrolipoyl)lysine. [Lipoyl-carrier protein E2]-N6-octanoyl-L-lysine + [Fe-S] cluster scaffold protein carrying a [4Fe-4S]2+ cluster + 2 S-Adenosyl-L-methionine + 2 Reduced [2Fe-2S] ferredoxin + 8 H+ <=> Enzyme N6-(dihydrolipoyl)lysine + [Fe-S] cluster scaffold protein + 2 Hydrogen sulfide + 4 Fe2+ + 2 L-Methionine + 2 5'-Deoxyadenosine + 2 Oxidized [2Fe-2S] ferredoxin (R12423, EC 2.8.1.8). Catalysed by lipoyl synthase: lipA (IC762_18270).
3. From the substrate of step 1: Octanoyl-[acp] <=> [Glycine cleavage system H]-N6-octanoyl-L-lysine. Octanoyl-[acp] + Glycine cleavage system H <=> [Glycine cleavage system H]-N6-octanoyl-L-lysine + Acyl-carrier protein (R12428, EC 2.3.1.181). Catalysed by lipoyl(octanoyl) transferase: lipB.
4. [Glycine cleavage system H]-N6-octanoyl-L-lysine <=> Dihydrolipoylprotein. [Glycine cleavage system H]-N6-octanoyl-L-lysine + [Fe-S] cluster scaffold protein carrying a [4Fe-4S]2+ cluster + 2 S-Adenosyl-L-methionine + 2 Reduced [2Fe-2S] ferredoxin + 8 H+ <=> Dihydrolipoylprotein + [Fe-S] cluster scaffold protein + 2 Hydrogen sulfide + 4 Fe2+ + 2 L-Methionine + 2 5'-Deoxyadenosine + 2 Oxidized [2Fe-2S] ferredoxin (R12424, EC 2.8.1.8). Catalysed by lipoyl synthase: lipA.

## Reaction sequence 39
1. 3-Phospho-D-glycerate <=> 3-Phosphonooxypyruvate. 3-Phospho-D-glycerate + NAD+ <=> 3-Phosphonooxypyruvate + NADH + H+ (R01513, EC 1.1.1.95). Catalysed by D-3-phosphoglycerate dehydrogenase / 2-oxoglutarate reductase: serA (IC762_07355), IC762_08275, IC762_11275, IC762_11310, IC762_13230, IC762_14660, IC762_18595, IC762_26470, IC762_29035, IC762_29080.
2. 3-Phosphonooxypyruvate <=> O-Phospho-L-serine. O-Phospho-L-serine + 2-Oxoglutarate <=> 3-Phosphonooxypyruvate + L-Glutamate (R04173, EC 2.6.1.52). Catalysed by phosphoserine aminotransferase: IC762_29085.
3. O-Phospho-L-serine <=> L-Serine. O-Phospho-L-serine + H2O <=> L-Serine + Orthophosphate (R00582, EC 3.1.3.3). Catalysed by phosphoserine phosphatase: serB (IC762_26330).

## Reaction sequence 40
1. L-Glutamate <=> L-Glutamyl 5-phosphate. ATP + L-Glutamate <=> ADP + L-Glutamyl 5-phosphate (R00239, EC 2.7.2.11). Catalysed by glutamate 5-kinase: IC762_02070.
2. L-Glutamyl 5-phosphate <=> L-Glutamate 5-semialdehyde. L-Glutamate 5-semialdehyde + Orthophosphate + NADP+ <=> L-Glutamyl 5-phosphate + NADPH + H+ (R03313, EC 1.2.1.41). Catalysed by glutamate-5-semialdehyde dehydrogenase: IC762_02065.
3. L-Glutamate 5-semialdehyde <=> (S)-1-Pyrroline-5-carboxylate. L-Glutamate 5-semialdehyde <=> (S)-1-Pyrroline-5-carboxylate + H2O (R03314). Non-enzymatic.
4. (S)-1-Pyrroline-5-carboxylate <=> L-Proline. L-Proline + NADP+ <=> (S)-1-Pyrroline-5-carboxylate + NADPH + H+ (R01251, EC 1.5.1.2). Catalysed by pyrroline-5-carboxylate reductase: IC762_06800.

## Reaction sequence 41
1. Propanoyl-CoA <=> (S)-Methylmalonyl-CoA. ATP + Propanoyl-CoA + HCO3- <=> ADP + Orthophosphate + (S)-Methylmalonyl-CoA (R01859, EC 6.4.1.3). Catalysed by propionyl-CoA carboxylase alpha subunit: IC762_04915, IC762_21425; propionyl-CoA carboxylase beta subunit: IC762_04910, IC762_21735.
2. (S)-Methylmalonyl-CoA <=> (R)-Methylmalonyl-CoA. (R)-Methylmalonyl-CoA <=> (S)-Methylmalonyl-CoA (R02765, EC 5.1.99.1). Catalysed by methylmalonyl-CoA/ethylmalonyl-CoA epimerase: mce (IC762_19930).
3. (R)-Methylmalonyl-CoA <=> Succinyl-CoA (R00833, EC 5.4.99.2). Catalysed by methylmalonyl-CoA mutase: IC762_04920, scpA (IC762_04925), scpA (IC762_11960), IC762_11970.

## Reaction sequence 42
1. alpha-D-Glucose <=> alpha-D-Glucose 6-phosphate. Polyphosphate + alpha-D-Glucose <=> Polyphosphate + alpha-D-Glucose 6-phosphate (R02189, EC 2.7.1.63). Catalysed by polyphosphate glucokinase: IC762_16450.
2. alpha-D-Glucose 6-phosphate <=> D-Glucose 1-phosphate. D-Glucose 1-phosphate <=> alpha-D-Glucose 6-phosphate (R00959, EC 5.4.2.2). Catalysed by phosphoglucomutase: IC762_28435; phosphomannomutase / phosphoglucomutase: IC762_34380.
3. D-Glucose 1-phosphate <=> UDP-glucose. UTP + D-Glucose 1-phosphate <=> Diphosphate + UDP-glucose (R00289, EC 2.7.7.9). Catalysed by UTP--glucose-1-phosphate uridylyltransferase: galU (IC762_31845).

## Reaction sequence 43
1. Pyruvate + Thiamin diphosphate => 2-(alpha-Hydroxyethyl)thiamine diphosphate. Pyruvate + Thiamin diphosphate <=> 2-(alpha-Hydroxyethyl)thiamine diphosphate + CO2 (R00014, EC 1.2.4.1, 2.2.1.6). Catalysed by pyruvate dehydrogenase E1 component subunit alpha: pdhA (IC762_19415); pyruvate dehydrogenase E1 component subunit beta: IC762_19410; pyruvate dehydrogenase E1 component: mdeB (IC762_04895), IC762_10645; acetolactate synthase I/II/III large subunit: IC762_05810, IC762_11560, IC762_14675, IC762_26315, IC762_28125, IC762_28440, IC762_29450; acetolactate synthase I/III small subunit: ilvN.
2. 2-(alpha-Hydroxyethyl)thiamine diphosphate + Enzyme N6-(lipoyl)lysine <=> [Dihydrolipoyllysine-residue acetyltransferase] S-acetyldihydrolipoyllysine + Thiamin diphosphate (R03270, EC 1.2.4.1). Catalysed by pyruvate dehydrogenase E1 component subunit alpha: pdhA; pyruvate dehydrogenase E1 component subunit beta: IC762_19410; pyruvate dehydrogenase E1 component: mdeB, IC762_10645.
3. [Dihydrolipoyllysine-residue acetyltransferase] S-acetyldihydrolipoyllysine => Acetyl-CoA + Enzyme N6-(dihydrolipoyl)lysine. Acetyl-CoA + Enzyme N6-(dihydrolipoyl)lysine <=> CoA + [Dihydrolipoyllysine-residue acetyltransferase] S-acetyldihydrolipoyllysine (R02569, EC 2.3.1.12). Catalysed by pyruvate dehydrogenase E2 component (dihydrolipoyllysine-residue acetyltransferase): IC762_04900, IC762_19400.
- Alternative to steps 1-3: Pyruvate <=> Acetyl-CoA. Pyruvate + CoA + NAD+ <=> Acetyl-CoA + CO2 + NADH + H+ (R00209, EC 1.2.1.104). Catalysed by pyruvate dehydrogenase E1 component subunit alpha: pdhA; pyruvate dehydrogenase E1 component subunit beta: IC762_19410; pyruvate dehydrogenase E1 component: mdeB, IC762_10645; dihydrolipoyl dehydrogenase: IC762_01965, lpdA; pyruvate dehydrogenase E2 component (dihydrolipoyllysine-residue acetyltransferase): IC762_04900, IC762_19400. Alternatively: 2 Reduced ferredoxin + Acetyl-CoA + CO2 + 2 H+ <=> 2 Oxidized ferredoxin + Pyruvate + CoA (R01196, EC 1.2.7.11). Catalysed by 2-oxoglutarate/2-oxoacid ferredoxin oxidoreductase subunit alpha: IC762_27485; 2-oxoglutarate/2-oxoacid ferredoxin oxidoreductase subunit beta: IC762_27490.
4. Enzyme N6-(dihydrolipoyl)lysine <=> Enzyme N6-(lipoyl)lysine. Reaction R07618 (IC762_01965, lpdA), as in step 6 of reaction sequence 4.

## Reaction sequence 44
1. Phosphatidylethanolamine <=> Phosphatidyl-N-methylethanolamine. S-Adenosyl-L-methionine + Phosphatidylethanolamine <=> S-Adenosyl-L-homocysteine + Phosphatidyl-N-methylethanolamine (R02056, EC 2.1.1.17). Catalysed by phosphatidylethanolamine/phosphatidyl-N-methylethanolamine N-methyltransferase: IC762_00755, IC762_26960, IC762_28755.
2. Phosphatidyl-N-methylethanolamine <=> Phosphatidyl-N-dimethylethanolamine. S-Adenosyl-L-methionine + Phosphatidyl-N-methylethanolamine <=> S-Adenosyl-L-homocysteine + Phosphatidyl-N-dimethylethanolamine (R03424, EC 2.1.1.71). Catalysed by phosphatidylethanolamine/phosphatidyl-N-methylethanolamine N-methyltransferase: IC762_00755, IC762_26960, IC762_28755.
3. Phosphatidyl-N-dimethylethanolamine <=> Phosphatidylcholine. S-Adenosyl-L-methionine + Phosphatidyl-N-dimethylethanolamine <=> S-Adenosyl-L-homocysteine + Phosphatidylcholine (R01320, EC 2.1.1.71). Catalysed by phosphatidylethanolamine/phosphatidyl-N-methylethanolamine N-methyltransferase: IC762_00755, IC762_26960, IC762_28755.

## Reaction sequence 45
1. Phosphatidate <=> CDP-diacylglycerol. CTP + Phosphatidate <=> Diphosphate + CDP-diacylglycerol (R01799, EC 2.7.7.41). Catalysed by phosphatidate cytidylyltransferase: IC762_19785.
2. CDP-diacylglycerol <=> Phosphatidylserine. CDP-diacylglycerol + L-Serine <=> CMP + Phosphatidylserine (R01800, EC 2.7.8.8). Catalysed by CDP-diacylglycerol---serine O-phosphatidyltransferase: pssA (IC762_14570).
3. Phosphatidylserine <=> Phosphatidylethanolamine. Phosphatidylserine <=> Phosphatidylethanolamine + CO2 (R02055, EC 4.1.1.65). Catalysed by phosphatidylserine decarboxylase: IC762_14565, psd (IC762_26945).

## Reaction sequence 46
1. Carbamoyl phosphate + L-Ornithine <=> L-Citrulline. Carbamoyl phosphate + L-Ornithine <=> Orthophosphate + L-Citrulline (R01398, EC 2.1.3.3). Catalysed by ornithine carbamoyltransferase: argF (IC762_32395).
2. L-Citrulline + L-Aspartate <=> N-(L-Arginino)succinate. ATP + L-Citrulline + L-Aspartate <=> AMP + Diphosphate + N-(L-Arginino)succinate (R01954, EC 6.3.4.5). Catalysed by argininosuccinate synthase: argG (IC762_01550).
3. N-(L-Arginino)succinate <=> L-Arginine + Fumarate. N-(L-Arginino)succinate <=> Fumarate + L-Arginine (R01086, EC 4.3.2.1). Catalysed by argininosuccinate lyase: argH (IC762_31650).

## Reaction sequence 47
1. L-Serine <=> O-Acetyl-L-serine. L-Serine + Acetyl-CoA <=> O-Acetyl-L-serine + CoA (R00586, EC 2.3.1.30). Catalysed by serine O-acetyltransferase: IC762_05450, cysE (IC762_22940).
2. O-Acetyl-L-serine + Hydrogen sulfide <=> L-Cysteine. O-Acetyl-L-serine + Hydrogen sulfide <=> L-Cysteine + Acetate (R00897, EC 2.5.1.47). Catalysed by cysteine synthase: IC762_02230, IC762_18160, cysK (IC762_18985).

## Reaction sequence 48
1. L-Arginine <=> L-Ornithine. L-Arginine + H2O <=> L-Ornithine + Urea (R00551, EC 3.5.3.1). Catalysed by arginase: rocF (IC762_32745).
2. L-Ornithine <=> Putrescine. L-Ornithine <=> Putrescine + CO2 (R00670, EC 4.1.1.17). Catalysed by ornithine decarboxylase: IC762_05520, IC762_22755.

## Reaction sequence 49
1. L-Glutamate <=> gamma-L-Glutamyl-L-cysteine. ATP + L-Glutamate + L-Cysteine <=> ADP + Orthophosphate + gamma-L-Glutamyl-L-cysteine (R00894, EC 6.3.2.2). Catalysed by glutamate---cysteine ligase: IC762_33520.
2. gamma-L-Glutamyl-L-cysteine <=> Glutathione. ATP + gamma-L-Glutamyl-L-cysteine + Glycine <=> ADP + Orthophosphate + Glutathione (R00497, EC 6.3.2.3). Catalysed by glutathione synthase: gshB (IC762_00820).

## Reaction sequence 50
1. (S)-Malate <=> Pyruvate + CO2. (S)-Malate + NADP+ <=> Pyruvate + CO2 + NADPH + H+ (R00216, EC 1.1.1.40). Catalysed by malate dehydrogenase (oxaloacetate-decarboxylating)(NADP+): IC762_16105.
2. Pyruvate <=> Phosphoenolpyruvate. ATP + Pyruvate + Orthophosphate <=> AMP + Phosphoenolpyruvate + Diphosphate (R00206, EC 2.7.9.1). Catalysed by pyruvate, orthophosphate dikinase: IC762_27230.

## Reaction sequence 51
1. L-Proline <=> (S)-1-Pyrroline-5-carboxylate. L-Proline + Quinone <=> (S)-1-Pyrroline-5-carboxylate + Hydroquinone (R01253, EC 1.5.5.2). Catalysed by RHH-type transcriptional regulator, proline utilization regulon repressor / proline dehydrogenase / delta 1-pyrroline-5-carboxylate dehydrogenase: putA (IC762_28345).
2. (S)-1-Pyrroline-5-carboxylate <=> L-Glutamate 5-semialdehyde. L-Glutamate 5-semialdehyde <=> (S)-1-Pyrroline-5-carboxylate + H2O (R03314). Non-enzymatic.
3. L-Glutamate 5-semialdehyde <=> L-Glutamate. L-Glutamate 5-semialdehyde + NADP+ + H2O <=> L-Glutamate + NADPH + H+ (R13148, EC 1.2.1.88). Catalysed by RHH-type transcriptional regulator, proline utilization regulon repressor / proline dehydrogenase / delta 1-pyrroline-5-carboxylate dehydrogenase: putA.

## Reaction sequence 52
1. UDP-glucose <=> UDP-glucuronate. UDP-glucose + H2O + 2 NAD+ <=> UDP-glucuronate + 2 NADH + 2 H+ (R00286, EC 1.1.1.22). Catalysed by UDPglucose 6-dehydrogenase: IC762_12865, IC762_34415.
2. UDP-glucuronate <=> UDP-D-galacturonate (R01385, EC 5.1.3.6). Catalysed by UDP-glucuronate 4-epimerase: IC762_12680.

## Reaction sequence 53
1. UDP-glucose <=> UDP-alpha-D-galactose (R00291, EC 5.1.3.2). Catalysed by UDP-glucose 4-epimerase: IC762_09755, galE (IC762_12990), galE (IC762_24605), IC762_24965, IC762_28430.
2. UDP-alpha-D-galactose <=> UDP-alpha-D-galactofuranose (R00505, EC 5.4.99.9). Catalysed by UDP-galactopyranose mutase: glf (IC762_04170).

## Reaction sequence 54 (genes listed for only part of it)
1. Uroporphyrinogen III <=> Precorrin 2. Reaction R03194 (cobA), as in step 1 of reaction sequence 9.
2. Precorrin 2 <=> Sirohydrochlorin. Precorrin 2 + NAD+ <=> Sirohydrochlorin + NADH + H+ (R03947, EC 1.3.1.76). Catalysed by uroporphyrin-III C-methyltransferase / precorrin-2 dehydrogenase / sirohydrochlorin ferrochelatase: cobA.
3. Sirohydrochlorin <=> Cobalt-sirohydrochlorin. Reaction R05807. No gene is listed for this step.

The pathway described above: Metabolic pathways - Bradyrhizobium genosp. L
KEGG pathway bgk01100
